One subsystem of model_pulcherrima_curado (saranicolesousa/S4WC), a genome-scale metabolic model of an organism or community that the file does not name: 7 reactions and 7 genes.
The model file names no subsystems; reactions are grouped by the subsystem or pathway that their identifiers have in BiGG, VMH, KEGG or MetaCyc, so a group may be only a fragment of its pathway.

- 3-carboxy-2-hydroxy-4-methylpentanoate + NAD(1-) -> 3-carboxy-4-methyl-2-oxopentanoate + H+ + NADH(2-) in the cytosol. (2R,3S)-3-isopropylmalate:NAD+ oxidoreductase (1.1.1.85), encoded by QBM87814.1 or QBM86169.1. KEGG R04426.
- 2-oxobutanoate + H+ + pyruvate -> (S)-2-acetyl-2-hydroxybutanoate + CO2 in the mitochondrion. pyruvate:2-oxobutanoate acetaldehydetransferase (decarboxylating) (2.2.1.6), encoded by QBM86969.1. KEGG R08648.
- 3-methyl-2-oxobutanoate + acetyl-CoA(4-) + H2O -> 3-carboxy-3-hydroxy-4-methylpentanoate + coenzyme A(4-) in the cytosol. acetyl-CoA:3-methyl-2-oxobutanoate C-acetyltransferase (thioester-hydrolysing. carboxymethyl-forming);3-Carboxy-3-hydroxy-4-methylpentanoate 3-methyl-2-oxobutanoate-lyase (CoA-acetylating) (2.3.3.13), encoded by QBM90574.1 or QBM90886.1. KEGG R01213.
- 3-carboxy-3-hydroxy-4-methylpentanoate <-> 2-isopropylmaleate(2-) + H2O + H+ in the cytosol. 2-Isopropylmalate hydro-lyase (4.2.1.33), encoded by QBM87535.1. KEGG R03968.
- (R)-2,3-dihydroxy-3-methylbutanoate -> 3-methyl-2-oxobutanoate + H2O in the mitochondrion. (R)-2.3-Dihydroxy-3-methylbutanoate hydro-lyase (4.2.1.9), encoded by QBM88476.1. KEGG R04441.
- 3-methyl-2-oxobutanoate + acetyl-CoA(4-) + H2O -> 3-Carboxy-3-hydroxy-4-methylpentanoate + coenzyme A(4-) in the mitochondrion. acetyl-CoA:3-methyl-2-oxobutanoate C-acetyltransferase (thioester-hydrolysing. carboxymethyl-forming);3-Carboxy-3-hydroxy-4-methylpentanoate 3-methyl-2-oxobutanoate-lyase (CoA-acetylating) (2.3.3.13), encoded by QBM90574.1 or QBM90886.1. KEGG R01213.
- (2R,3R)-2,3-dihydroxy-3-methylpentanoate -> (S)-3-methyl-2-oxopentanoate + H2O in the mitochondrion. (R)-2.3-Dihydroxy-3-methylpentanoate hydro-lyase (4.2.1.9), encoded by QBM88476.1. KEGG R05070.

Genes: QBM87814.1, QBM86169.1, QBM86969.1, QBM90574.1, QBM90886.1, QBM87535.1, QBM88476.1

Subsystem: Valine, leucine and isoleucine biosynthesis